469616.30 (emmamglass/PATHGENN): Methane metabolism
Organism: Fusobacterium mortiferum ATCC 9817
11 reactions and 18 genes.
The model file names no subsystems; reactions are grouped by the subsystem or pathway that their identifiers have in BiGG, VMH, KEGG or MetaCyc, so a group may be only a fragment of its pathway.
Identifiers like mett:CIT01_07410 are KEGG genes, often of other species, which seem to stand in for this genome's matching genes.

reaction | equation | compartment | EC | gene rule | PMID
rxn33380_c: carbon-monoxide,water:ferredoxin oxidoreductase | CO2 + 3 H+ + Reducedferredoxin <-> CO + H2O + Oxidizedferredoxin | cytosol | 1.2.7.4 | mett:CIT01_07410 or fmo:C4N19_10975 | -
rxn03644_c: D-Arabino-Hex-3-Ulose-6-Phosphate Isomerase | D-arabino-6-Phospho-hex-3-ulose <-> D-fructose-6-phosphate | cytosol | 5.3.1.27 | mett:CIT01_06195 or afu:AF_1796 | -
rxn34257_c: Phosphofructokinase | D-fructose-6-phosphate + ATP <-> D-fructose-1,6-bisphosphate + ADP + H+ | cytosol | 2.7.1.11 | fmo:C4N19_05615 | -
rxn31218_c: Fructose-1,6-Bisphosphatase, Putative / D-Fructose-1,6-Bisphosphate 1-Phosphohydrolase, Putative / Fbpase, Putative | H2O + D-fructose-1,6-bisphosphate <-> Phosphate + D-fructose-6-phosphate | cytosol | 3.1.3.11 | fmo:C4N19_08680 or fmo:C4N19_00060 | -
rxn31335_c: Fructose-Bisphosphate Aldolase, Putative | Glycerone-phosphate + Glyceraldehyde3-phosphate <-> D-fructose-1,6-bisphosphate | cytosol | 4.1.2.13 | fmo:C4N19_04460 or fmo:C4N19_08125 or fmo:C4N19_11285 | -
rxn38706_c: S-FORMYLGLUTATHIONE-HYDROLASE-RXN | S-Formylglutathione + H2O <-> GSH + Formate + H+ | cytosol | 3.1.2.12 | hax:BALOs_0357 or mms:mma_0220 | -
rxn33750_c: Formate dehydrogenase (NADP+) | NADP + Formate -> NADPH + CO2 | cytosol | 1.17.1.10, 1.2.1.43 | dgi:Desgi_0792 or ddn:DND132_0691 | -
rxn07849_c: rxn07849 | Formylmethanofuran + H2O <-> Methanofuran + Formate | cytosol | 1.2.99.5 | dat:HRM2_03480 | -
rxn16235_c: (2S)-Lactyl-2-Diphospho-5'-Guanosine:7,8-Didemethyl-8-Hydroxy-5-Deazariboflavin Lactylphosphotransferase | 7,8-didemethyl-8-hydroxy-5-deazariboflavin + lactyl-(2)-diphospho-(5')-guanosine -> 10-[(2S,3S,4R)-5-{[(1S)-1-carboxylatoethyl phosphonato]oxy}-2,3,4-trihydroxypentyl]-8-hydroxy- 2,4-dioxo-2H,3H,4H,10H-pyrimido[4,5-b]quinolin-3-ide + H+ + GMP | cytosol | 2.7.8.28 | mka:MK1489 | -
rxn15964_c: 5,10-methylenetetrahydromethanopterin:glycine hydroxymethyltransferase | H4MPT + L-Serine <-> 5,10-Methylenetetrahydromethanopterin + H2O + Glycine | cytosol | 2.1.2.-, 2.1.2.1 | fmo:C4N19_05100 | -
rxn04036_c: (R)-2-phospho-3-sulfolactate phosphohydrolase | (2R)-Phosphosulfolactate + H2O -> (2R)-3-Sulfolactate + Phosphate | cytosol | 3.1.3.71 | fmo:C4N19_10115 | -